One subsystem of Eubacterium_12 (cgj-tang/MAMBO_MCMC_run), a genome-scale metabolic model of an organism or community that the file does not name: 10 reactions and 50 genes.
The model file names no subsystems; reactions are grouped by the subsystem or pathway that their identifiers have in BiGG, VMH, KEGG or MetaCyc, so a group may be only a fragment of its pathway.

reaction | equation | compartment | EC | gene rule | PMID
L-Arginine carboxy-lyase | L-Arginine + H+ => CO2 + Agmatine | cytosol_0 | 4.1.1.19 | kb|g.26966.CDS.935 | -
Agmatine amidinohydrolase | H2O + Agmatine => Urea + Putrescine | cytosol_0 | 3.5.3.11 | (kb|g.26966.CDS.1012) or (kb|g.26966.CDS.1755) or (kb|g.26966.CDS.1627) | -
N2-Acetyl-L-ornithine:2-oxoglutarate aminotransferase | 2-Oxoglutarate + N-Acetylornithine <=> L-Glutamate + 2-Acetamido-5-oxopentanoate | cytosol_0 | 2.6.1.11 | (kb|g.26966.CDS.132) or (kb|g.26966.CDS.926) or (kb|g.26966.CDS.294) | -
Acetyl-CoA:L-glutamate N-acetyltransferase | Acetyl-CoA + L-Glutamate => CoA + H+ + N-Acetyl-L-glutamate | cytosol_0 | 2.3.1.1 | (kb|g.26966.CDS.194) or (kb|g.26966.CDS.1182) or (kb|g.26966.CDS.171) | -
N2-Acetyl-L-ornithine:L-glutamate N-acetyltransferase | L-Glutamate + N-Acetylornithine <=> Ornithine + N-Acetyl-L-glutamate | cytosol_0 | 2.3.1.35 | (kb|g.26966.CDS.194) or (kb|g.26966.CDS.1182) or (kb|g.26966.CDS.171) | -
Carbamoyl-phosphate:L-ornithine carbamoyltransferase | Ornithine + Carbamoylphosphate => Phosphate + 2 H+ + Citrulline | cytosol_0 | 2.1.3.3 | (kb|g.26966.CDS.729) or (kb|g.26966.CDS.611) or (kb|g.26966.CDS.1161) or (kb|g.26966.CDS.1365) or (kb|g.26966.CDS.23) or (kb|g.26966.CDS.1142) or (kb|g.26966.CDS.1418) or (kb|g.26966.CDS.1297) or (kb|g.26966.CDS.1380) or (kb|g.26966.CDS.1771) or (kb|g.26966.CDS.12) or (kb|g.26966.CDS.1451) or (kb|g.26966.CDS.594) or (kb|g.26966.CDS.2070) or (kb|g.26966.CDS.420) or (kb|g.26966.CDS.937) | -
ATP:N-acetyl-L-glutamate 5-phosphotransferase | ATP + H+ + N-Acetyl-L-glutamate <=> ADP + n-acetylglutamyl-phosphate | cytosol_0 | 2.7.2.8 | (kb|g.26966.CDS.784) or (kb|g.26966.CDS.1608) or (kb|g.26966.CDS.2940) | -
N-Acetyl-L-glutamate-5-semialdehyde:NADP+ 5-oxidoreductase | NADPH + n-acetylglutamyl-phosphate => NADP + Phosphate + 2-Acetamido-5-oxopentanoate | cytosol_0 | 1.2.1.38 | (kb|g.26966.CDS.778) or (kb|g.26966.CDS.1513) or (kb|g.26966.CDS.667) or (kb|g.26966.CDS.1218) or (kb|g.26966.CDS.884) | -
L-Arginine iminohydrolase | H2O + L-Arginine => NH3 + Citrulline | cytosol_0 | 3.5.3.6 | (kb|g.26966.CDS.2224) or (kb|g.26966.CDS.843) or (kb|g.26966.CDS.2505) or (kb|g.26966.CDS.2127) or (kb|g.26966.CDS.48) or (kb|g.26966.CDS.2789) or (kb|g.26966.CDS.1680) or (kb|g.26966.CDS.1017) or (kb|g.26966.CDS.1231) or (kb|g.26966.CDS.62) or (kb|g.26966.CDS.922) or (kb|g.26966.CDS.1185) or (kb|g.26966.CDS.1432) or (kb|g.26966.CDS.78) or (kb|g.26966.CDS.820) or (kb|g.26966.CDS.721) | -
L-glutamate 5-semialdehyde dehydratase (spontaneous) | L-Glutamate5-semialdehyde => H2O + H+ + 1-Pyrroline-5-carboxylate | cytosol_0 | - | unknown gene | -

Genes: kb|g.26966.CDS.935, kb|g.26966.CDS.132, kb|g.26966.CDS.926, kb|g.26966.CDS.294, kb|g.26966.CDS.2224, kb|g.26966.CDS.843, kb|g.26966.CDS.2505, kb|g.26966.CDS.2127, kb|g.26966.CDS.48, kb|g.26966.CDS.2789, kb|g.26966.CDS.1680, kb|g.26966.CDS.1017, kb|g.26966.CDS.1231, kb|g.26966.CDS.62, kb|g.26966.CDS.922, kb|g.26966.CDS.1185, kb|g.26966.CDS.1432, kb|g.26966.CDS.78, kb|g.26966.CDS.820, kb|g.26966.CDS.721, kb|g.26966.CDS.194, kb|g.26966.CDS.1182, kb|g.26966.CDS.171, kb|g.26966.CDS.778, kb|g.26966.CDS.1513, kb|g.26966.CDS.667, kb|g.26966.CDS.1218, kb|g.26966.CDS.884, kb|g.26966.CDS.729, kb|g.26966.CDS.611, kb|g.26966.CDS.1161, kb|g.26966.CDS.1365, kb|g.26966.CDS.23, kb|g.26966.CDS.1142, kb|g.26966.CDS.1418, kb|g.26966.CDS.1297, kb|g.26966.CDS.1380, kb|g.26966.CDS.1771, kb|g.26966.CDS.12, kb|g.26966.CDS.1451, kb|g.26966.CDS.594, kb|g.26966.CDS.2070, kb|g.26966.CDS.420, kb|g.26966.CDS.937, kb|g.26966.CDS.784, kb|g.26966.CDS.1608, kb|g.26966.CDS.2940, kb|g.26966.CDS.1012, kb|g.26966.CDS.1755, kb|g.26966.CDS.1627

Subsystem: Arginine and proline metabolism